P2_A4 (Mvgnu/glyclact): Nucleotide Metabolism
Organism: an organism or community that the file does not name
4 reactions and 2 genes.
The model file names no subsystems; reactions are grouped by the subsystem or pathway that their identifiers have in BiGG, VMH, KEGG or MetaCyc, so a group may be only a fragment of its pathway.

1. CTP synthase  NH3 (CTPS1), EC 6.3.4.2
   ATP + Ammonium + UTP → ADP + CTP + 2 H+ + Phosphate  (cytosol)
   Genes: OOCKOHEF_01612

2. Deoxyuridine phosphorylase (DURIPP_1)
   Deoxyuridine + Phosphate ⇌ 2-Deoxy-D-ribose 1-phosphate + Uracil  (cytosol)

3. Purine-nucleoside phosphorylase (Deoxyguanosine) (PUNP4_1)
   Deoxyguanosine + Phosphate ⇌ 2-Deoxy-D-ribose 1-phosphate + Guanine  (cytosol)

4. 5-Methylcytosine aminohydrolase (MCSNAH), EC 3.5.4.1
   5-Methylcytosine + H2O + H+ → Ammonium + Thymine  (cytosol)
   Genes: OOCKOHEF_03491